One subsystem of AGORA2 Pseudomonas stutzeri SLG510A3 8, a genome-scale metabolic model of Pseudomonas stutzeri SLG510A3 8, version 2.01: 19 reactions and 30 genes.
Reactions are grouped by the subsystem they have in other AGORA2 strains.

1. aspartate kinase, irreversible
   L-aspartate + ATP → 4-Phospho-L-aspartate + ADP  (cytoplasm)
   Genes: Pseudomonas_stutzeri_SLG510A3_8__.RAST.CDS.1318

2. aspartate-semialdehyde dehydrogenase, EC 1.2.1.11
   L-Aspartate 4-semialdehyde + Nicotinamide adenine dinucleotide phosphate + hydrogenphosphate ⇌ 4-Phospho-L-aspartate + proton + Nicotinamide adenine dinucleotide phosphate - reduced  (cytoplasm)
   Genes: Pseudomonas_stutzeri_SLG510A3_8__.RAST.CDS.2655 or Pseudomonas_stutzeri_SLG510A3_8__.RAST.CDS.3190 or Pseudomonas_stutzeri_SLG510A3_8__.RAST.CDS.2653
   MetaNetX MNXR832

3. choline dehydrogenase, EC 1.1.1.-, 1.1.1.1
   Choline + Nicotinamide adenine dinucleotide → betaine aldehyde + proton + Nicotinamide adenine dinucleotide - reduced  (cytoplasm)
   Genes: Pseudomonas_stutzeri_SLG510A3_8__.RAST.CDS.2683
   Rhea 33054; KEGG R08557; MetaNetX MNXR96697

4. betaine-aldehyde dehydrogenase, EC 1.2.1.8
   betaine aldehyde + Water + Nicotinamide adenine dinucleotide → glycine betaine + 2 proton + Nicotinamide adenine dinucleotide - reduced  (cytoplasm)
   Genes: Pseudomonas_stutzeri_SLG510A3_8__.RAST.CDS.2684
   Rhea 15308; KEGG R02565; MetaNetX MNXR96237

5. betaine-aldehyde dehydrogenase, EC 1.2.1.8
   betaine aldehyde + Water + Nicotinamide adenine dinucleotide phosphate → glycine betaine + 2 proton + Nicotinamide adenine dinucleotide phosphate - reduced  (cytoplasm)
   Genes: Pseudomonas_stutzeri_SLG510A3_8__.RAST.CDS.2684
   Rhea 30070; KEGG R02566; MetaNetX MNXR96238

6. homoserine dehydrogenase (NADH), EC 1.1.1.3
   L-homoserine + Nicotinamide adenine dinucleotide ⇌ L-Aspartate 4-semialdehyde + proton + Nicotinamide adenine dinucleotide - reduced  (cytoplasm)
   Genes: Pseudomonas_stutzeri_SLG510A3_8__.RAST.CDS.1188 or Pseudomonas_stutzeri_SLG510A3_8__.RAST.CDS.2218
   MetaNetX MNXR3044

7. homoserine dehydrogenase (NADPH), EC 1.1.1.3
   L-homoserine + Nicotinamide adenine dinucleotide phosphate ⇌ L-Aspartate 4-semialdehyde + proton + Nicotinamide adenine dinucleotide phosphate - reduced  (cytoplasm)
   Genes: Pseudomonas_stutzeri_SLG510A3_8__.RAST.CDS.2218 or Pseudomonas_stutzeri_SLG510A3_8__.RAST.CDS.1188
   MetaNetX MNXR3045

8. homoserine kinase, EC 2.7.1.39
   ATP + L-homoserine → ADP + proton + O-phosphonato-L-homoserine(2-)  (cytoplasm)
   Genes: Pseudomonas_stutzeri_SLG510A3_8__.RAST.CDS.132 or Pseudomonas_stutzeri_SLG510A3_8__.RAST.CDS.2391
   Rhea 13988; KEGG R01771; MetaNetX MNXR100737

9. Threonine Synthase, EC 4.2.3.1
   Water + O-phosphonato-L-homoserine(2-) → hydrogenphosphate + L-threonine  (cytoplasm)
   Genes: Pseudomonas_stutzeri_SLG510A3_8__.RAST.CDS.1189 or Pseudomonas_stutzeri_SLG510A3_8__.RAST.CDS.1190
   KEGG R01466; MetaNetX MNXR104846

10. Threonine aldolase
   L-threonine → Acetaldehyde + Glycine  (cytoplasm)
   Genes: Pseudomonas_stutzeri_SLG510A3_8__.RAST.CDS.1316 or Pseudomonas_stutzeri_SLG510A3_8__.RAST.CDS.2632

11. 5-aminolevulinate synthase, EC 2.3.1.37
   Glycine + proton + Succinyl-CoA → 5-Amino-4-oxopentanoate + Carbon dioxide + Coenzyme A  (cytoplasm)
   Genes: Pseudomonas_stutzeri_SLG510A3_8__.RAST.CDS.1860
   MetaNetX MNXR628

12. glycine-cleavage complex, EC 1.4.4.2
   Glycine + proton + Lipoylprotein → S-Aminomethyldihydrolipoylprotein + Carbon dioxide  (cytoplasm)
   Genes: Pseudomonas_stutzeri_SLG510A3_8__.RAST.CDS.4227
   MetaNetX MNXR55549

13. glycine cleavage complex, EC 2.1.2.10
   S-Aminomethyldihydrolipoylprotein + 5,6,7,8-Tetrahydrofolate → Dihydrolipolprotein + 5,10-Methylenetetrahydrofolate + Ammonium  (cytoplasm)
   Genes: Pseudomonas_stutzeri_SLG510A3_8__.RAST.CDS.4229 and Pseudomonas_stutzeri_SLG510A3_8__.RAST.CDS.4228
   MetaNetX MNXR82977

14. glycine-cleavage complex, EC 1.8.1.4
   Dihydrolipolprotein + Nicotinamide adenine dinucleotide → proton + Lipoylprotein + Nicotinamide adenine dinucleotide - reduced  (cytoplasm)
   Genes: (Pseudomonas_stutzeri_SLG510A3_8__.RAST.CDS.4228 and Pseudomonas_stutzeri_SLG510A3_8__.RAST.CDS.4227) or (unknown gene and Pseudomonas_stutzeri_SLG510A3_8__.RAST.CDS.4228 and unknown gene)
   MetaNetX MNXR2572

15. Glycine Hydroxymethyltransferase, Reversible, EC 2.1.2.1
   L-serine + 5,6,7,8-Tetrahydrofolate ⇌ Glycine + Water + 5,10-Methylenetetrahydrofolate  (cytoplasm)
   Genes: Pseudomonas_stutzeri_SLG510A3_8__.RAST.CDS.927
   Rhea 15484; KEGG R00945; MetaNetX MNXR100142

16. L-Threonine Deaminase, EC 4.3.1.19
   L-threonine → 2-Oxobutanoate + Ammonium  (cytoplasm)
   Genes: Pseudomonas_stutzeri_SLG510A3_8__.RAST.CDS.462 or Pseudomonas_stutzeri_SLG510A3_8__.RAST.CDS.3881
   KEGG R00996; MetaNetX MNXR104714

17. 3-Phospho-D-glycerateNAD+ 2-oxidoreductase, EC 1.1.1.95
   3-Phospho-D-glycerate + Nicotinamide adenine dinucleotide ⇌ 3-phosphonatooxypyruvate(3-) + proton + Nicotinamide adenine dinucleotide - reduced  (cytoplasm)
   Genes: Pseudomonas_stutzeri_SLG510A3_8__.RAST.CDS.455 or Pseudomonas_stutzeri_SLG510A3_8__.RAST.CDS.1529 or Pseudomonas_stutzeri_SLG510A3_8__.RAST.CDS.1106 or Pseudomonas_stutzeri_SLG510A3_8__.RAST.CDS.4022
   MetaNetX MNXR4184

18. Phosphoserine Transaminase, EC 2.6.1.52
   3-phosphonatooxypyruvate(3-) + L-glutamate → 2-Oxoglutarate + O-Phospho-L-serine  (cytoplasm)
   Genes: Pseudomonas_stutzeri_SLG510A3_8__.RAST.CDS.2060 or Pseudomonas_stutzeri_SLG510A3_8__.RAST.CDS.2354 or Pseudomonas_stutzeri_SLG510A3_8__.RAST.CDS.2353
   Rhea 14332; KEGG R04173; MetaNetX MNXR103225

19. Phosphoserine Phosphatase (L-Serine), EC 3.1.3.3
   Water + O-Phospho-L-serine → hydrogenphosphate + L-serine  (cytoplasm)
   Genes: Pseudomonas_stutzeri_SLG510A3_8__.RAST.CDS.3936 or Pseudomonas_stutzeri_SLG510A3_8__.RAST.CDS.465 or Pseudomonas_stutzeri_SLG510A3_8__.RAST.CDS.2391
   Rhea 21211; KEGG R00582; MetaNetX MNXR103260

Genes: Pseudomonas_stutzeri_SLG510A3_8__.RAST.CDS.1860, Pseudomonas_stutzeri_SLG510A3_8__.RAST.CDS.2655, Pseudomonas_stutzeri_SLG510A3_8__.RAST.CDS.3190, Pseudomonas_stutzeri_SLG510A3_8__.RAST.CDS.2653, Pseudomonas_stutzeri_SLG510A3_8__.RAST.CDS.1318, Pseudomonas_stutzeri_SLG510A3_8__.RAST.CDS.2684, Pseudomonas_stutzeri_SLG510A3_8__.RAST.CDS.2683, Pseudomonas_stutzeri_SLG510A3_8__.RAST.CDS.4227, Pseudomonas_stutzeri_SLG510A3_8__.RAST.CDS.4229, Pseudomonas_stutzeri_SLG510A3_8__.RAST.CDS.4228, Pseudomonas_stutzeri_SLG510A3_8__.RAST.CDS.927, Pseudomonas_stutzeri_SLG510A3_8__.RAST.CDS.1188, Pseudomonas_stutzeri_SLG510A3_8__.RAST.CDS.2218, Pseudomonas_stutzeri_SLG510A3_8__.RAST.CDS.132, Pseudomonas_stutzeri_SLG510A3_8__.RAST.CDS.2391, Pseudomonas_stutzeri_SLG510A3_8__.RAST.CDS.455, Pseudomonas_stutzeri_SLG510A3_8__.RAST.CDS.1529, Pseudomonas_stutzeri_SLG510A3_8__.RAST.CDS.1106, Pseudomonas_stutzeri_SLG510A3_8__.RAST.CDS.4022, Pseudomonas_stutzeri_SLG510A3_8__.RAST.CDS.2060, Pseudomonas_stutzeri_SLG510A3_8__.RAST.CDS.2354, Pseudomonas_stutzeri_SLG510A3_8__.RAST.CDS.2353, Pseudomonas_stutzeri_SLG510A3_8__.RAST.CDS.3936, Pseudomonas_stutzeri_SLG510A3_8__.RAST.CDS.465, Pseudomonas_stutzeri_SLG510A3_8__.RAST.CDS.1316, Pseudomonas_stutzeri_SLG510A3_8__.RAST.CDS.2632, Pseudomonas_stutzeri_SLG510A3_8__.RAST.CDS.462, Pseudomonas_stutzeri_SLG510A3_8__.RAST.CDS.3881, Pseudomonas_stutzeri_SLG510A3_8__.RAST.CDS.1189, Pseudomonas_stutzeri_SLG510A3_8__.RAST.CDS.1190

Subsystem: Glycine, serine, alanine, and threonine metabolism